A KEGG organism pathway
Organism: Mammaliicoccus vitulinus (Prokaryotes > Bacteria > Bacilli > Mammaliicoccus)
The steps and any description are KEGG's general ones. This genome's genes are matched to them by orthology.

[Reactions]
Nitrate => Nitrite. Nitrite + Acceptor + H2O <=> Nitrate + Reduced acceptor (R00798, EC 1.7.99.-). Catalysed by nitrate reductase / nitrite oxidoreductase, beta subunit: narH (I6J10_08625); nitrate reductase gamma subunit: narI (I6J10_08615).
Nitrate => Nitrite. Nitrate + Hydroquinone <=> Nitrite + Quinone + H2O (R09497, EC 1.7.5.1). Catalysed by nitrate reductase / nitrite oxidoreductase, beta subunit: narH; nitrate reductase gamma subunit: narI.

This pathway is Nitrogen cycle - Mammaliicoccus vitulinus.
KEGG pathway mvt01310
Class: Pathway map
